Metabolic pathways - Callorhinchus milii (elephant shark) (part 12 of 12)
KEGG pathway cmk01100
Organism: Callorhinchus milii (elephant shark) (Eukaryotes > Animals > other Vertebrates > Cartilaginous fishes)
Genes are placed on KEGG's reference pathway by orthology. The organism may not use every step.

Further reactions
* L-Selenomethionine <=> Methaneselenol. L-Selenomethionine + H2O <=> Methaneselenol + Ammonia + 2-Oxobutanoate (R04770, EC 4.4.1.1). Catalysed by cystathionine gamma-lyase: cth.
* L-Selenomethionine <=> Selenomethionyl-tRNA(Met). ATP + L-Selenomethionine + tRNA(Met) <=> AMP + Diphosphate + Selenomethionyl-tRNA(Met) (R04773, EC 6.1.1.10). Catalysed by methionyl-tRNA synthetase: mars2 (103176995), mars1 (103189066).
* D-Urobilinogen <=> Bilirubin beta-diglucuronide. Bilirubin beta-diglucuronide + 2 H2O + 3 Reduced acceptor <=> D-Urobilinogen + 2 D-Glucuronate + 3 Acceptor (R04979, EC 3.2.1.31). Catalysed by beta-glucuronidase: gusb.
* GA1 <=> GA2. GA1 + H2O <=> GA2 + D-Galactose (R05112, EC 3.2.1.23). Catalysed by beta-galactosidase: glb1.
* GA2 <=> Lactosylceramide. GA2 + H2O <=> Lactosylceramide + N-Acetyl-D-galactosamine (R03492, EC 3.2.1.52). Catalysed by hexosaminidase: hexb.
* trans-3-Chloroacrylic acid <=> trans-3-Chloroallyl aldehyde. trans-3-Chloroallyl aldehyde + H2O <=> trans-3-Chloroacrylic acid + 2 H+ (R05237, EC 1.2.1.3). Catalysed by aldehyde dehydrogenase (NAD+): 103184053, 103186924, aldh16a1.
* trans-3-Chloroallyl aldehyde <=> trans-3-Chloro-2-propene-1-ol. trans-3-Chloro-2-propene-1-ol + NAD+ <=> trans-3-Chloroallyl aldehyde + NADH + H+ (R05233, EC 1.1.1.1). Catalysed by S-(hydroxymethyl)glutathione dehydrogenase / alcohol dehydrogenase: adh5, 121851506.
* cis-3-Chloroacrylic acid <=> cis-3-Chloroallyl aldehyde. cis-3-Chloroallyl aldehyde + H2O <=> cis-3-Chloroacrylic acid + 2 H+ (R05238, EC 1.2.1.3). Catalysed by aldehyde dehydrogenase (NAD+): 103184053, 103186924, aldh16a1.
* cis-3-Chloroallyl aldehyde <=> cis-3-Chloro-2-propene-1-ol. cis-3-Chloro-2-propene-1-ol + NAD+ <=> cis-3-Chloroallyl aldehyde + NADH + H+ (R05234, EC 1.1.1.1). Catalysed by S-(hydroxymethyl)glutathione dehydrogenase / alcohol dehydrogenase: adh5, 121851506.
* Chloroacetic acid <=> Chloroacetaldehyde. Chloroacetaldehyde + NAD+ + H2O <=> Chloroacetic acid + NADH + H+ (R05286, EC 1.2.1.3). Catalysed by aldehyde dehydrogenase (NAD+): 103184053, 103186924, aldh16a1.
* Reduced riboflavin <=> Riboflavin. Reduced riboflavin + NADP+ <=> Riboflavin + NADPH + H+ (R05707, EC 1.5.1.30). Catalysed by biliverdin reductase / flavin reductase: blvrb.
* 1-Phosphatidyl-1D-myo-inositol 3,5-bisphosphate <=> 1-Phosphatidyl-1D-myo-inositol 3-phosphate. ATP + 1-Phosphatidyl-1D-myo-inositol 3-phosphate <=> ADP + 1-Phosphatidyl-1D-myo-inositol 3,5-bisphosphate (R05802, EC 2.7.1.150). Catalysed by 1-phosphatidylinositol-3-phosphate 5-kinase: pikfyve (103182931).
* GT1aalpha <=> GD1a. CMP-N-acetylneuraminate + GD1a <=> CMP + GT1aalpha (R05945). Catalysed by N-acetylgalactosaminide alpha-2,6-sialyltransferase (sialyltransferase 7F): 103183066.
* GQ1balpha <=> GT1b. CMP-N-acetylneuraminate + GT1b <=> CMP + GQ1balpha (R05951). Catalysed by N-acetylgalactosaminide alpha-2,6-sialyltransferase (sialyltransferase 7F): 103183066.
* GD1a <=> GM1b. CMP-N-acetylneuraminate + GM1b <=> CMP + GD1a (R05959, EC 2.4.3.7). Catalysed by N-acetylgalactosaminide alpha-2,6-sialyltransferase (sialyltransferase 7C): st6galnac3; N-acetylgalactosaminide alpha-2,6-sialyltransferase (sialyltransferase 7E): st6galnac5a (103174730); N-acetylgalactosaminide alpha-2,6-sialyltransferase (sialyltransferase 7F): 103183066.
* Forssman antigen <=> Globoside. UDP-N-acetyl-D-galactosamine + Globoside <=> UDP + Forssman antigen (R05965, EC 2.4.1.88). Catalysed by globoside alpha-N-acetylgalactosaminyltransferase: gbgt1l5.
* Globo-H <=> Galactosylgloboside. GDP-L-fucose + Galactosylgloboside <=> GDP + Globo-H (R05968, EC 2.4.1.69). Catalysed by galactoside 2-L-fucosyltransferase 1/2: 103173436, 103183767, 103183768, 103183770.
* Sialyl-3-paragloboside <=> IV3NeuAc,III3Fuc-nLc4Cer. GDP-L-fucose + Sialyl-3-paragloboside <=> GDP + IV3NeuAc,III3Fuc-nLc4Cer (R06075, EC 2.4.1.-). Catalysed by galactoside alpha-1,3-fucosyltransferase 4: 103185149; galactoside alpha-1,3-fucosyltransferase 7: fut7 (103183085).
* L-Allothreonine <=> Glycine. L-Allothreonine <=> Glycine + Acetaldehyde (R06171, EC 4.1.2.48). Catalysed by threonine aldolase: tha1.
* Gal-TypeIIA glycolipid <=> Type IIIH glycolipid. GDP-L-fucose + Gal-TypeIIA glycolipid <=> GDP + Type IIIH glycolipid (R06031, EC 2.4.1.69). Catalysed by galactoside 2-L-fucosyltransferase 1/2: 103173436, 103183767, 103183768, 103183770.
* 20-HETE <=> Arachidonate. Arachidonate + [Reduced NADPH---hemoprotein reductase] + Oxygen <=> 20-HETE + [Oxidized NADPH---hemoprotein reductase] + H2O (R07041, EC 1.14.14.80). Catalysed by long-chain fatty acid omega-monooxygenase: 103183746.
* 11H-14,15-EETA <=> 15(S)-HPETE. 15(S)-HPETE <=> 11H-14,15-EETA (R07043, EC 1.14.14.1). Catalysed by cytochrome P450 family 2 subfamily J: 103185273.
* 15(S)-HPETE <=> (15S)-15-Hydroxy-5,8,11-cis-13-trans-eicosatetraenoate. 2 Glutathione + 15(S)-HPETE <=> Glutathione disulfide + (15S)-15-Hydroxy-5,8,11-cis-13-trans-eicosatetraenoate + H2O (R07035, EC 1.11.1.12). Catalysed by phospholipid-hydroperoxide glutathione peroxidase: 103189927.
* 15(S)-HPETE <=> 15H-11,12-EETA (R07042, EC 1.14.14.1). Catalysed by cytochrome P450 family 2 subfamily J: 103185273.
* 15H-11,12-EETA <=> 11,12,15-THETA. 15H-11,12-EETA + H2O <=> 11,12,15-THETA (R07044, EC 1.14.14.1). Catalysed by cytochrome P450 family 2 subfamily J: 103185273.
* 11H-14,15-EETA <=> 11,14,15-THETA. 11H-14,15-EETA + H2O <=> 11,14,15-THETA (R07045, EC 1.14.14.1). Catalysed by cytochrome P450 family 2 subfamily J: 103185273.
* 19(S)-HETE <=> Arachidonate. Arachidonate + [Reduced NADPH---hemoprotein reductase] + Oxygen <=> 19(S)-HETE + [Oxidized NADPH---hemoprotein reductase] + H2O (R07046, EC 1.14.14.1, 1.14.14.80). Catalysed by cytochrome P450 family 2 subfamily J: 103185273; long-chain fatty acid omega-monooxygenase: 103183746.
* 9(10)-EpOME <=> Linoleate. Linoleate + Oxygen + NADPH + H+ <=> 9(10)-EpOME + NADP+ + H2O (R07055, EC 1.14.14.1). Catalysed by cytochrome P450 family 2 subfamily J: 103185273; cytochrome P450 family 3 subfamily A: 103185125.
* 12(13)-EpOME <=> Linoleate. Linoleate + Oxygen + NADPH + H+ <=> 12(13)-EpOME + NADP+ + H2O (R07056, EC 1.14.14.1). Catalysed by cytochrome P450 family 2 subfamily J: 103185273; cytochrome P450 family 3 subfamily A: 103185125.
* 1-(1-Alkenyl)-sn-glycero-3-phosphoethanolamine <=> O-1-Alk-1-enyl-2-acyl-sn-glycero-3-phosphoethanolamine. O-1-Alk-1-enyl-2-acyl-sn-glycero-3-phosphoethanolamine + H2O <=> 1-(1-Alkenyl)-sn-glycero-3-phosphoethanolamine + Carboxylate (R07379, EC 3.1.1.4). Catalysed by secretory phospholipase A2: pla2g12a, 103180664, pla2g12b, 103182661, 103188674, 103188680, pla2g1b, 103190668; phospholipase B1, membrane-associated: si:dkey-177p2.18; cytosolic phospholipase A2: 103179984, 103189875; HRAS-like suppressor 3: 103171704.
* 1-(1-Alkenyl)-sn-glycero-3-phosphoethanolamine <=> 1-(1-Alkenyl)-sn-glycerol. 1-(1-Alkenyl)-sn-glycero-3-phosphoethanolamine + H2O <=> 1-(1-Alkenyl)-sn-glycerol + Ethanolamine phosphate (R07380, EC 3.1.4.-). Catalysed by ectonucleotide pyrophosphatase/phosphodiesterase family member 6: enpp6 (103187403).
* 1-(1-Alkenyl)-sn-glycero-3-phosphoethanolamine <=> 1-(1-Alkenyl)-sn-glycero-3-phosphate. 1-(1-Alkenyl)-sn-glycero-3-phosphoethanolamine + H2O <=> 1-(1-Alkenyl)-sn-glycero-3-phosphate + Ethanolamine (R07388, EC 3.1.4.39). Catalysed by ectonucleotide pyrophosphatase/phosphodiesterase family member 2: enpp2 (103187841); lysophospholipase D: gdpd1 (103186929).
* 9-cis-Retinol <=> 9-cis-Retinal. 9-cis-Retinol + NAD+ <=> 9-cis-Retinal + NADH + H+ (R08382, EC 1.1.1.315). Catalysed by 11-cis-retinol dehydrogenase / 3alpha-hydroxysteroid dehydrogenase: rdh5.
* 9-cis-Retinal <=> 9-cis-Retinoic acid. 9-cis-Retinal + NAD+ + H2O <=> 9-cis-Retinoic acid + NADH + H+ (R08385, EC 1.2.1.36). Catalysed by retinal dehydrogenase: aldh1a1, 103187113, aldh1a3.
* 9-cis-Retinol <=> 9-cis-Retinal. 9-cis-Retinol + NADP+ <=> 9-cis-Retinal + NADPH + H+ (R08383, EC 1.1.1.-). Catalysed by dehydrogenase/reductase SDR family member 4: 103186045; retinol dehydrogenase 12: rdh12, si:ch211-107o10.3, zgc:112332.
* Allopregnanolone <=> 5alpha-Pregnane-3alpha,17alpha-diol-20-one. Allopregnanolone + [Reduced NADPH---hemoprotein reductase] + Oxygen <=> 5alpha-Pregnane-3alpha,17alpha-diol-20-one + [Oxidized NADPH---hemoprotein reductase] + H2O (R13213, EC 1.14.14.19). Catalysed by steroid 17alpha-monooxygenase / 17alpha-hydroxyprogesterone deacetylase: cyp17a1.
* N-Acetyl-D-galactosamine <=> N-Acetyl-alpha-D-galactosamine 1-phosphate. N-Acetyl-D-galactosamine + ATP <=> N-Acetyl-alpha-D-galactosamine 1-phosphate + ADP (R08967, EC 2.7.1.157). Catalysed by N-acetylgalactosamine kinase: galk2 (103186962).
* Links Long-chain acyl-CoA and CoA. Long-chain acyl-CoA + H2O <=> Long-chain fatty acid + CoA (R09450, EC 3.1.2.2). Catalysed by acyl-coenzyme A thioesterase 1/2/4: 103175230, 103175231, 103175232, 103188943; acyl-coenzyme A thioesterase 7: acot7; acyl-coenzyme A thioesterase MBLAC2: mblac2 (103178415).
* FADH2 <=> FAD. FAD + NADPH + H+ <=> FADH2 + NADP+ (R09520, EC 1.5.1.30). Catalysed by biliverdin reductase / flavin reductase: blvrb.
* Phosphatidylinositol-3,4,5-trisphosphate <=> 1-Phosphatidyl-1D-myo-inositol 3,4-bisphosphate. Phosphatidylinositol-3,4,5-trisphosphate + H2O <=> 1-Phosphatidyl-1D-myo-inositol 3,4-bisphosphate + Orthophosphate (R09827, EC 3.1.3.36, 3.1.3.86). Catalysed by inositol polyphosphate 5-phosphatase INPP5B/F: ocrl, inpp5b; phosphatidylinositol-3,4,5-trisphosphate 5-phosphatase 1: inpp5d (103185799); phosphatidylinositol-3,4,5-trisphosphate 5-phosphatase 2: inppl1a (103179101); inositol polyphosphate 5-phosphatase INPP5E: inpp5e; synaptojanin: 103181657, synj1.
* Leukotriene C4 <=> Leukotriene D4. Leukotriene C4 + H2O <=> Leukotriene D4 + L-Glutamate (R09875, EC 3.4.19.14). Catalysed by gamma-glutamyltranspeptidase / glutathione hydrolase / leukotriene-C4 hydrolase: 103173721, 103179505, ggt5b, 103183976.
* 2,3-Epoxymenaquinone <=> Menaquinol. 2,3-Epoxymenaquinone + Gla protein + H2O <=> Menaquinol + Gla protein precursor + CO2 + Oxygen (R09991, EC 4.1.1.90). Catalysed by vitamin K-dependent gamma-carboxylase: ggcx.
* 2,3-Epoxymenaquinone <=> Menaquinone. 2,3-Epoxymenaquinone + Dithiothreitol <=> Menaquinone + Oxidized dithiothreitol + H2O (R09992, EC 1.17.4.4). Catalysed by vitamin-K-epoxide reductase (warfarin-sensitive): vkorc1l1.
* N-Acetylaspartylglutamate <=> N-Acetyl-L-aspartate. ATP + N-Acetyl-L-aspartate + L-Glutamate <=> ADP + Orthophosphate + N-Acetylaspartylglutamate (R10678, EC 6.3.2.41). Catalysed by beta-citrylglutamate/N-acetylaspartylglutamate synthase: rimkla.
* Very-long-chain (3R)-3-hydroxyacyl-CoA <=> Very-long-chain 3-oxoacyl-CoA. Very-long-chain (3R)-3-hydroxyacyl-CoA + NADP+ <=> Very-long-chain 3-oxoacyl-CoA + NADPH + H+ (R10826, EC 1.1.1.330). Catalysed by 17beta-estradiol 17-dehydrogenase / very-long-chain 3-oxoacyl-CoA reductase: hsd17b12a.
* Very-long-chain (3R)-3-hydroxyacyl-CoA <=> Very-long-chain trans-2,3-dehydroacyl-CoA. Very-long-chain (3R)-3-hydroxyacyl-CoA <=> Very-long-chain trans-2,3-dehydroacyl-CoA + H2O (R10827, EC 4.2.1.134). Catalysed by very-long-chain (3R)-3-hydroxyacyl-CoA dehydratase: hacd2 (103171834), hacd1 (103181578), hacd4 (103182850), hacd3 (103186443).
* 1-Phosphatidyl-1D-myo-inositol 3,5-bisphosphate <=> 1-Phosphatidyl-1D-myo-inositol 5-phosphate. 1-Phosphatidyl-1D-myo-inositol 3,5-bisphosphate + H2O <=> 1-Phosphatidyl-1D-myo-inositol 5-phosphate + Orthophosphate (R10928, EC 3.1.3.95). Catalysed by myotubularin: mtm1; myotubularin-related protein 1/2: mtmr1b (103178360), mtmr2 (103184098); myotubularin-related protein 3/4: mtmr4 (103180496), mtmr3 (103184352); myotubularin-related protein 6/7/8: mtmr7b (103178229), mtmr8 (103178658), mtmr6 (103183266); myotubularin-related protein 14: mtmr14 (103176603).
* 1-Phosphatidyl-1D-myo-inositol 5-phosphate <=> 1-Phosphatidyl-D-myo-inositol 4,5-bisphosphate. ATP + 1-Phosphatidyl-1D-myo-inositol 5-phosphate <=> ADP + 1-Phosphatidyl-D-myo-inositol 4,5-bisphosphate (R05803, EC 2.7.1.149). Catalysed by 1-phosphatidylinositol-5-phosphate 4-kinase: pip4k2aa (103176337), 103189073, 103190206.
* (S)-2-Aminobutanoate <=> 2-Oxobutanoate. (S)-2-Aminobutanoate + 2-Oxoglutarate <=> 2-Oxobutanoate + L-Glutamate (R10991, EC 2.6.1.42). Catalysed by branched-chain amino acid aminotransferase: bcat1, bcat2.
* (S)-2-Aminobutanoate <=> gamma-L-Glutamyl-L-2-aminobutyrate. ATP + L-Glutamate + (S)-2-Aminobutanoate <=> ADP + Orthophosphate + gamma-L-Glutamyl-L-2-aminobutyrate (R10993, EC 6.3.2.2). Catalysed by glutamate---cysteine ligase catalytic subunit: gclc; glutamate---cysteine ligase regulatory subunit: gclm.
* gamma-L-Glutamyl-L-2-aminobutyrate <=> Ophthalmate. ATP + gamma-L-Glutamyl-L-2-aminobutyrate + Glycine <=> ADP + Orthophosphate + Ophthalmate (R10994, EC 6.3.2.3). Catalysed by glutathione synthase: gss.
* 1-Phosphatidyl-1D-myo-inositol 3,5-bisphosphate <=> 1-Phosphatidyl-1D-myo-inositol 3-phosphate. 1-Phosphatidyl-1D-myo-inositol 3,5-bisphosphate + H2O <=> 1-Phosphatidyl-1D-myo-inositol 3-phosphate + Orthophosphate (R12124, EC 3.1.3.-). Catalysed by phosphatidylinositol 3,5-bisphosphate 5-phosphatase: fig4a (103178248).
* Polyprenol <=> Dolichol. Dolichol + NADP+ <=> Polyprenol + NADPH + H+ (R12299, EC 1.3.1.94). Catalysed by 3-oxo-5-alpha-steroid 4-dehydrogenase 3 / polyprenol reductase: srd5a3.
* Dolichol <=> Dolichyl phosphate. CTP + Dolichol <=> CDP + Dolichyl phosphate (R01018, EC 2.7.1.108). Catalysed by dolichol kinase: dolk (103184631).
* Dolichol <=> Dolichal. Dolichol + NADP+ <=> Dolichal + NADPH + H+ (R13403, EC 1.1.1.441). Catalysed by polyprenol dehydrogenase [NAD(P)H]: dhrsx (103177089).
* Dolichal <=> ditrans,polycis-Polyprenal. Dolichal + NADP+ <=> ditrans,polycis-Polyprenal + NADPH + H+ (R13444, EC 1.3.1.94). Catalysed by 3-oxo-5-alpha-steroid 4-dehydrogenase 3 / polyprenol reductase: srd5a3.
* C22972 <=> C22966 + Hexadecanoic acid. C22972 + H2O <=> C22966 + Hexadecanoic acid (R12687, EC 3.-.-.-). Catalysed by GPI inositol-deacylase: pgap1.
* C22966 <=> C22967. C22966 + H2O <=> C22967 + Unsaturated fatty acid (R13395, EC 3.1.1.-). Catalysed by post-GPI attachment to proteins factor 3: pgap3.
* Sialyl-3-paragloboside <=> IV4GalNAcb-SPG ganglioside. Sialyl-3-paragloboside + UDP-N-acetyl-D-galactosamine <=> IV4GalNAcb-SPG ganglioside + UDP (R13169, EC 2.4.1.165). Catalysed by beta-1,4-N-acetylgalactosaminyltransferase 2: 103189117, 103189126.
* 5alpha-Pregnane-3,20-dione <=> 5alpha-Pregnan-17alpha-ol-3,20-dione. 5alpha-Pregnane-3,20-dione + [Reduced NADPH---hemoprotein reductase] + Oxygen <=> 5alpha-Pregnan-17alpha-ol-3,20-dione + [Oxidized NADPH---hemoprotein reductase] + H2O (R13212, EC 1.14.14.19). Catalysed by steroid 17alpha-monooxygenase / 17alpha-hydroxyprogesterone deacetylase: cyp17a1.
* (GlcN)1 (Man)3 (EtN)2 (P)2 (protein)1 (Ino-P)1 <=> (GalNAc)1 (GlcN)1 (Man)3 (EtN)2 (P)2 (protein)1 (Ino-P)1. UDP-N-acetyl-D-galactosamine + G13046 <=> UDP + G13350 (R13390). Catalysed by post-GPI attachment to proteins factor 4: pgap4 (103172749).
* Polyprenol <=> ditrans,polycis-Polyprenal. Polyprenol + NAD+ <=> ditrans,polycis-Polyprenal + NADH + H+ (R13402, EC 1.1.1.441). Catalysed by polyprenol dehydrogenase [NAD(P)H]: dhrsx.
* 21-Deoxycortisol <=> 11beta-Hydroxyandrost-4-ene-3,17-dione. 21-Deoxycortisol + [Reduced NADPH---hemoprotein reductase] + Oxygen <=> 11beta-Hydroxyandrost-4-ene-3,17-dione + Acetate + [Oxidized NADPH---hemoprotein reductase] + H2O (R13460, EC 1.14.14.32). Catalysed by steroid 17alpha-monooxygenase / 17alpha-hydroxyprogesterone deacetylase: cyp17a1.
* Acyl-[acyl-carrier protein] + Malonyl-[acyl-carrier protein] <=> 3-Oxoacyl-[acyl-carrier protein] + CO2 + Acyl-carrier protein (R02768, EC 2.3.1.179). Catalysed by 3-oxoacyl-[acyl-carrier-protein] synthase II: oxsm.

Other genes on the map
* uqcrfs1 (103176055): cytochrome b-c1 complex subunit Rieske, mitochondrial [K00411; EC 7.1.1.8]
* CYTB (9385356): cytochrome b [K00412]
* cyc1 (103189055): cytochrome c1, heme protein, mitochondrial [K00413]
* uqcrc2b (103178744): cytochrome b-c1 complex subunit 2, mitochondrial [K00415]
* uqcrh (103182727): cytochrome b-c1 complex subunit 6, mitochondrial [K00416]
* uqcrb (103175126): cytochrome b-c1 complex subunit 7 [K00417]
* uqcrq (103177334): cytochrome b-c1 complex subunit 8 [K00418]
* uqcr10 (103184356): cytochrome b-c1 complex subunit 9 [K00419]
* uqcr11 (103189693): cytochrome b-c1 complex subunit 10 [K00420]
* 103175777: stearoyl-CoA desaturase 5 [K00507; EC 1.14.19.1]
* 103182461: acyl-CoA desaturase [K00507; EC 1.14.19.1]
* 103180285: galactosylgalactosylxylosylprotein 3-beta-glucuronosyltransferase 1 [K00735; EC 2.4.1.135]
* 103183513: galactosylgalactosylxylosylprotein 3-beta-glucuronosyltransferase 1-like isoform X1 [K00735; EC 2.4.1.135]
* st6gal2 (103172241): beta-galactoside alpha-2,6-sialyltransferase 2 [K00779; EC 2.4.3.1]
* 103190379: D-glucuronyl C5-epimerase [K01793; EC 5.1.3.17]
* ATP8 (9385348): ATP synthase F0 subunit 8 [K02125]
* ATP6 (9385349): ATP synthase F0 subunit 6 [K02126]
* atp5pb (103182497): ATP synthase F(0) complex subunit B1, mitochondrial [K02127]
* atp5mc1 (103185711): ATP synthase F(0) complex subunit C1, mitochondrial [K02128]
* atp5mc3a (103189300): ATP synthase membrane subunit c locus 3a isoform X1 [K02128]
* 103173013: ATP synthase subunit f, mitochondrial [K02130]
* atp5mf (103186860): ATP synthase subunit f, mitochondrial [K02130]
* atp5pf (103188602): ATP synthase-coupling factor 6, mitochondrial [K02131]
* atp5f1a (103188803): ATP synthase subunit alpha, mitochondrial [K02132]
* atp5f1b (103176391): ATP synthase subunit beta, mitochondrial [K02133; EC 7.1.2.2]
* atp5f1d (103182080): ATP synthase subunit delta, mitochondrial [K02134]
* atp5f1e (103191538): ATP synthase subunit epsilon, mitochondrial [K02135]
* atp5f1c (103187927): ATP synthase subunit gamma, mitochondrial [K02136]
* atp5po (103186749): ATP synthase subunit O, mitochondrial [K02137]
* atp5pd (103175636): ATP synthase subunit d, mitochondrial [K02138]
* atp5mg (103180333): ATP synthase subunit g, mitochondrial [K02140]
* atp6v1h (103186718): V-type proton ATPase subunit H [K02144]
* atp6v1ab (103177564): V-type proton ATPase catalytic subunit A [K02145; EC 7.1.2.2]
* atp6v0d1 (103190837): V-type proton ATPase subunit d 1 [K02146]
* atp6v1b2a (103185238): V-type proton ATPase subunit B, kidney isoform [K02147]
* 103187781: V-type proton ATPase subunit B, brain isoform isoform X1 [K02147]
* atp6v1c1a (103175146): V-type proton ATPase subunit C 1-A [K02148]
* atp6v1c2 (103180947): V-type proton ATPase subunit C 2 [K02148]
* atp6v1d (103175214): V-type proton ATPase subunit D [K02149]
* atp6v1e1b (103186128): V-type proton ATPase subunit E 1 [K02150]
* atp6v1f (103190016): V-type proton ATPase subunit F [K02151]
* 103174772: V-type proton ATPase subunit G 3 [K02152]
* atp6v1g1 (103189285): V-type proton ATPase subunit G 1 [K02152]
* atp6v0e1 (103187234): V-type proton ATPase subunit e 1 [K02153]
* atp6v0e2 (103190289): ATPase H+ transporting V0 subunit e2 [K02153]
* 103181272: V-type proton ATPase 116 kDa subunit a1-like [K02154]
* 103187833: V-type proton ATPase 116 kDa subunit a2 isoform X1 [K02154]
* 103188002: V-type proton ATPase 116 kDa subunit a2 [K02154]
* 103189172: V-type proton ATPase 116 kDa subunit a1 isoform X1 [K02154]
* 103189838: V-type proton ATPase 116 kDa subunit a [K02154]
* atp6v0cb (103178723): V-type proton ATPase 16 kDa proteolipid subunit [K02155]
* COX1 (9385346): cytochrome c oxidase subunit I [K02256; EC 7.1.1.9]
* cox11 (103177071): cytochrome c oxidase assembly protein COX11, mitochondrial [K02258]
* 103180162: cytochrome c oxidase copper chaperone [K02260]
* COX2 (9385347): cytochrome c oxidase subunit II [K02261]
* COX3 (9385350): cytochrome c oxidase subunit III [K02262]
* cox4i1 (103175926): cytochrome c oxidase subunit 4 isoform 1, mitochondrial [K02263]
* 103188980: cytochrome c oxidase subunit 5A, mitochondrial [K02264]
* 103181102: cytochrome c oxidase subunit 5B, mitochondrial [K02265]
* 103188994: cytochrome c oxidase subunit 5B, mitochondrial [K02265]
* 103174840: cytochrome c oxidase subunit 6A, mitochondrial [K02266]
* 103182196: cytochrome c oxidase subunit 6A, mitochondrial [K02266]
* 103175179: cytochrome c oxidase subunit 6C [K02268]
* cox7a2l (103177996): cytochrome c oxidase subunit 7A-related protein, mitochondrial [K02270]
* 103189501: cytochrome c oxidase subunit 7A2, mitochondrial [K02270]
* 103178978: cytochrome c oxidase subunit 7B, mitochondrial [K02271]
* 103182668: cytochrome c oxidase subunit 7C, mitochondrial [K02272]
* 103171903: cytochrome c oxidase subunit 8A, mitochondrial [K02273]
* fuom (103182094): fucose mutarotase [K02431; EC 5.1.3.29]
* gnpda1 (103189393): glucosamine-6-phosphate isomerase 1 [K02564; EC 3.5.99.6]
* ndst1b (103188239): bifunctional heparan sulfate N-deacetylase/N-sulfotransferase 1 [K02576; EC 3.5.1.-, 2.8.2.8]
* ndst2a (103181540): bifunctional heparan sulfate N-deacetylase/N-sulfotransferase 2 [K02577; EC 3.5.1.-, 2.8.2.8]
* ndst3 (103177375): bifunctional heparan sulfate N-deacetylase/N-sulfotransferase 4 [K02579; EC 3.5.1.-, 2.8.2.8]
* slc33a1 (103175692): acetyl-coenzyme A transporter 1 [K03372; EC 2.3.1.-]
* 103182792: V-type proton ATPase 21 kDa proteolipid subunit [K03661]
* 121849174: V-type proton ATPase 21 kDa proteolipid subunit-like [K03661]
* 103180110: type 2 lactosamine alpha-2,3-sialyltransferase isoform X1 [K03792; EC 2.4.3.6]
* ndufs4 (103177881): NADH dehydrogenase [ubiquinone] iron-sulfur protein 4, mitochondrial [K03937]
* ndufs5 (103188701): NADH dehydrogenase [ubiquinone] iron-sulfur protein 5 [K03938]
* ndufs6 (103184803): NADH dehydrogenase [ubiquinone] iron-sulfur protein 6, mitochondrial [K03939]
* ndufa1 (103178436): NADH dehydrogenase [ubiquinone] 1 alpha subcomplex subunit 1 [K03945]
* ndufa2 (103184104): NADH dehydrogenase [ubiquinone] 1 alpha subcomplex subunit 2 [K03946]
* coxfa4a (103183824): cytochrome c oxidase subunit NDUFA4L [K03948]
* 103185995: cytochrome c oxidase subunit NDUFA4 isoform X1 [K03948]
* ndufa5 (103181840): NADH dehydrogenase [ubiquinone] 1 alpha subcomplex subunit 5 [K03949]
* ndufa6 (103173699): NADH dehydrogenase [ubiquinone] 1 alpha subcomplex subunit 6 [K03950]
* ndufa7 (103190432): NADH dehydrogenase [ubiquinone] 1 alpha subcomplex subunit 7 [K03951]
* ndufa8 (103184670): NADH dehydrogenase [ubiquinone] 1 alpha subcomplex subunit 8 [K03952]
* ndufa9a (103185570): NADH dehydrogenase [ubiquinone] 1 alpha subcomplex subunit 9, mitochondrial [K03953]
* ndufa10 (103189997): NADH dehydrogenase [ubiquinone] 1 alpha subcomplex subunit 10, mitochondrial [K03954]
* ndufab1b (103186621): acyl carrier protein, mitochondrial [K03955]
* 103185390: NADH dehydrogenase [ubiquinone] 1 beta subcomplex subunit 1 [K03957]
* ndufb2 (103186216): NADH dehydrogenase [ubiquinone] 1 beta subcomplex subunit 2, mitochondrial [K03958]
* ndufb4 (103188651): NADH dehydrogenase [ubiquinone] 1 beta subcomplex subunit 4 [K03960]
* ndufb5 (103175888): NADH dehydrogenase [ubiquinone] 1 beta subcomplex subunit 5, mitochondrial [K03961]
* ndufb6 (103187213): NADH dehydrogenase [ubiquinone] 1 beta subcomplex subunit 6 [K03962]
* ndufb7 (103187588): NADH dehydrogenase [ubiquinone] 1 beta subcomplex subunit 7 [K03963]
* ndufb8 (103182445): NADH dehydrogenase [ubiquinone] 1 beta subcomplex subunit 8, mitochondrial [K03964]
* ndufb9 (103185083): NADH dehydrogenase [ubiquinone] 1 beta subcomplex subunit 9 [K03965]
* ndufb10 (103186846): NADH dehydrogenase [ubiquinone] 1 beta subcomplex subunit 10 [K03966]
* ndufc1 (103181302): NADH dehydrogenase [ubiquinone] 1 subunit C1, mitochondrial [K03967]
* ndufc2 (103177141): NADH dehydrogenase [ubiquinone] 1 subunit C2 [K03968]
* gpaa1 (103179689): GPI-anchor transamidase subunit GAA1 [K05289]
* pigk (103174729): GPI-anchor transamidase subunit K [K05290]
* pigs (103180567): GPI-anchor transamidase subunit S [K05291]
* pigt (103191521): GPI-anchor transamidase subunit T [K05292]
* 103189917: GPI-anchor transamidase subunit U [K05293]
* 103176492: cytochrome c iso-1/iso-2-like [K08738]
* 103183182: cytochrome c [K08738]
* 121852224: cytochrome c, somatic [K08738]
* b4galnt3b (103181837): beta-1,4-N-acetylgalactosaminyltransferase 3 [K09656; EC 2.4.1.244]
* 103186017: LOW QUALITY PROTEIN: N-acetyl-beta-glucosaminyl-glycoprotein 4-beta-N-acetylgalactosaminyltransferase 1 [K09657; EC 2.4.1.244]
* 103188101: carbohydrate sulfotransferase 8 isoform X3 [K09672; EC 2.8.2.-]
* 103179706: carbohydrate sulfotransferase 9 [K09673; EC 2.8.2.-]
* chst10 (103172602): carbohydrate sulfotransferase 10 isoform X1 [K09674; EC 2.8.2.-]
* b3gat2 (103185598): galactosylgalactosylxylosylprotein 3-beta-glucuronosyltransferase 2 [K10157; EC 2.4.1.135]
* 103174860: acyl-CoA (8-3)-desaturase [K10224; EC 1.14.19.44]
* ndufa12 (103188857): NADH dehydrogenase [ubiquinone] 1 alpha subcomplex subunit 12 [K11352]
* ndufa13 (103181998): NADH dehydrogenase [ubiquinone] 1 alpha subcomplex subunit 13 [K11353]
* pdhx (103190636): dihydrolipoamide dehydrogenase-binding protein of pyruvate dehydrogenase complex [K13997]
* 103182513: LOW QUALITY PROTEIN: 6-phosphofructo-2-kinase/fructose-2,6-bisphosphatase 2 [K19029; EC 2.7.1.105, 3.1.3.46]
* 103176707: 6-phosphofructo-2-kinase/fructose-2, 6-bisphosphatase 4 isoform X1 [K19030; EC 2.7.1.105, 3.1.3.46]
* fahd2a (103187775): fumarylacetoacetate hydrolase domain-containing protein 2A [K29029; EC 5.3.2.2]

Modules complete in this genome
* Steroid hormone biosynthesis, cholesterol => pregnenolone => progesterone (M00107)
* C19/C18-Steroid hormone biosynthesis, pregnenolone => androstenedione => estrone (M00110)
* GABA (gamma-Aminobutyrate) shunt (M00027)
* Thyroid hormone biosynthesis, tyrosine => triiodothyronine/thyroxine (M00043)
* Urea cycle (M00029)
* Methionine degradation (M00035)
* Ubiquinone biosynthesis, eukaryotes, 4-hydroxybenzoate + polyprenyl-PP => ubiquinone (M00128)
* Ascorbate biosynthesis, animals, glucose-1P => ascorbate (M00129)
* Pyrimidine degradation, uracil => beta-alanine, thymine => 3-aminoisobutanoate (M00046)
* Guanine ribonucleotide biosynthesis, IMP => GDP,GTP (M00050)
* Pyrimidine ribonucleotide biosynthesis, UMP => UDP/UTP,CDP/CTP (M00052)
* Inositol phosphate metabolism, PI=> PIP2 => Ins(1,4,5)P3 => Ins(1,3,4,5)P4 (M00130)
* Inositol phosphate metabolism, Ins(1,3,4,5)P4 => Ins(1,3,4)P3 => myo-inositol (M00131)
* Inositol phosphate metabolism, Ins(1,3,4)P3 => phytate (M00132)
* Polyamine biosynthesis, arginine => ornithine => putrescine (M00134)
* Deoxyribonucleotide biosynthesis, ADP/GDP/CDP/UDP => dATP/dGTP/dCTP/dUTP (M00053)
* Leucine degradation, leucine => acetoacetate + acetyl-CoA (M00036)
* beta-Oxidation, acyl-CoA synthesis (M00086)
* GABA biosynthesis, eukaryotes, putrescine => GABA (M00135)
* Lactosylceramide biosynthesis (M00066)
* C1-unit interconversion, eukaryotes (M00141)
* NADH:ubiquinone oxidoreductase, mitochondria (M00142)
* N-glycan precursor biosynthesis (M00055)
* Glycosaminoglycan biosynthesis, chondroitin sulfate backbone (M00058)
* Glycosaminoglycan biosynthesis, heparan sulfate backbone (M00059)
* Cysteine biosynthesis, homocysteine + serine => cysteine (M00338)
* Melatonin biosynthesis, animals, tryptophan => serotonin => melatonin (M00037)
* Tryptophan metabolism, tryptophan => kynurenine => 2-aminomuconate (M00038)
* Catecholamine biosynthesis, tyrosine => dopamine => noradrenaline => adrenaline (M00042)
* Tyrosine degradation, tyrosine => homogentisate (M00044)
* Histidine degradation, histidine => N-formiminoglutamate => glutamate (M00045)
* Creatine pathway (M00047)
* Citrate cycle, first carbon oxidation, oxaloacetate => 2-oxoglutarate (M00010)
* Pentose phosphate pathway (Pentose phosphate cycle) (M00004)
* PRPP biosynthesis, ribose-5P => PRPP (M00005)
* Pentose phosphate pathway, oxidative phase, glucose-6P => ribulose-5P (M00006)
* Glutathione biosynthesis, glutamate => glutathione (M00118)
* Fatty acid elongation in endoplasmic reticulum (M00415)
* Pentose phosphate pathway, non-oxidative phase, fructose-6P => ribose-5P (M00007)
* Cholecalciferol biosynthesis (M00103)
* Glucuronate pathway (uronate pathway) (M00014)
* Proline biosynthesis, glutamate => proline (M00015)
* Coenzyme A biosynthesis, pantothenate => CoA (M00120)
* Acylglycerol degradation (M00098)
* Sphingosine biosynthesis (M00099)
* Propanoyl-CoA metabolism, propanoyl-CoA => succinyl-CoA (M00741)
* Purine degradation, xanthine => urea (M00546)
* Cytochrome bc1 complex respiratory unit (M00151)
* UDP-Glc biosynthesis, Glc => UDP-Glc (M00549)
* Betaine biosynthesis, choline => betaine (M00555)
* Glycine cleavage system (M00621)
* Galactose degradation, Leloir pathway, galactose => alpha-D-glucose-1P (M00632)
* UDP-Gal biosynthesis, Gal => UDP-Gal (M00554)
* Sulfoglycolipids biosynthesis, ceramide/1-alkyl-2-acylglycerol => sulfatide/seminolipid (M00067)
* Glycosphingolipid biosynthesis, ganglio series, LacCer => GT3 (M00069)
* Glycosphingolipid biosynthesis, lacto-series, LacCer => Lc4Cer (M00070)
* Glycosphingolipid biosynthesis, neolacto-series, LacCer => nLc4Cer (M00071)
* N-glycosylation by oligosaccharyltransferase (M00072)
* N-glycan biosynthesis, complex type (M00075)
* Dermatan sulfate degradation (M00076)
* Chondroitin sulfate degradation (M00077)
* Heparan sulfate degradation (M00078)
* Keratan sulfate degradation (M00079)
* Fatty acid biosynthesis, initiation (M00082)
* Fatty acid biosynthesis, elongation (M00083)
* Pyruvate oxidation, pyruvate => acetyl-CoA (M00307)
* Fatty acid elongation in mitochondria (M00085)
* beta-Oxidation (M00087)
* Triacylglycerol biosynthesis (M00089)
* Phosphatidylcholine (PC) biosynthesis, choline => PC (M00090)
* Phosphatidylcholine (PC) biosynthesis, PE => PC (M00091)
* Phosphatidylethanolamine (PE) biosynthesis, ethanolamine => PE (M00092)
* Ceramide biosynthesis (M00094)
* beta-Oxidation, peroxisome, VLCFA (M00861)
* Heme biosynthesis, animals and fungi, glycine => heme (M00868)
* Tetrahydrobiopterin biosynthesis, GTP => BH4 (M00842)
* Arginine biosynthesis, ornithine => arginine (M00844)
* Glycogen degradation, glycogen => glucose-6P (M00855)
* Glycogen biosynthesis, glucose-1P => glycogen/starch (M00854)
* Lipoic acid biosynthesis, eukaryotes, octanoyl-ACP => dihydrolipoyl-H (M00882)
* Lipoic acid biosynthesis, animals and bacteria, octanoyl-ACP => dihydrolipoyl-H => dihydrolipoyl-E2 (M00883)
* Molybdenum cofactor biosynthesis, GTP => molybdenum cofactor (M00880)
* UDP-GlcNAc biosynthesis, eukaryotes, Fru-6P => UDP-GlcNAc (M00892)
* beta-Oxidation, peroxisome, tri/dihydroxycholestanoyl-CoA => choloyl/chenodeoxycholoyl-CoA (M00862)
* Pyrimidine deoxyribonucleotide biosynthesis, UDP => dTTP (M00938)
* Guanine ribonucleotide degradation, GMP => Urate (M00959)
* CMP-Neu5Ac/Neu5Gc biosynthesis, animals, UDP-GlcNAc => CMP-Neu5Ac => CMP-Neu5Gc (M00955)
* Betaine metabolism, animals, betaine => glycine (M00974)
* Adenine ribonucleotide degradation, AMP => Urate (M00958)
* GDP-L-Fuc biosynthesis, GDP-Man => GDP-L-Fuc (M01016)
* GPI-anchor remodeling (M00983)
* UDP-GlcNAc biosynthesis, GlcNAc => UDP-GlcNAc (M01003)
* GDP-Man biosynthesis, Man => GDP-Man (M01015)
* GDP-L-Fuc biosynthesis, L-Fuc => GDP-L-Fuc (M01001)
* GDP-Man biosynthesis, Fru-6P => GDP-Man (M01000)
* C19-Steroid hormone biosynthesis, pregnenolone => testosterone => dihydrotestosterone (M00976)

Related pathways
* Glycolysis / Gluconeogenesis; Citrate cycle (TCA cycle); Pentose phosphate pathway; Pentose and glucuronate interconversions; Fructose and mannose metabolism; Galactose metabolism; Ascorbate and aldarate metabolism; Fatty acid biosynthesis; Fatty acid elongation; Fatty acid degradation; Steroid biosynthesis; Primary bile acid biosynthesis; Ubiquinone and other terpenoid-quinone biosynthesis; Steroid hormone biosynthesis; Oxidative phosphorylation; Arginine biosynthesis; Purine metabolism; Caffeine metabolism; Pyrimidine metabolism; Alanine, aspartate and glutamate metabolism; Glycine, serine and threonine metabolism; Cysteine and methionine metabolism; Valine, leucine and isoleucine degradation; Valine, leucine and isoleucine biosynthesis; Lysine degradation; Arginine and proline metabolism; Histidine metabolism; Tyrosine metabolism; Phenylalanine metabolism; Tryptophan metabolism; Phenylalanine, tyrosine and tryptophan biosynthesis; beta-Alanine metabolism; Taurine and hypotaurine metabolism; Phosphonate and phosphinate metabolism; Selenocompound metabolism; D-Amino acid metabolism; Glutathione metabolism; Starch and sucrose metabolism; N-Glycan biosynthesis; Other glycan degradation; Mucin type O-glycan biosynthesis; Various types of N-glycan biosynthesis; Other types of O-glycan biosynthesis; Mannose type O-glycan biosynthesis; Amino sugar and nucleotide sugar metabolism; Neomycin, kanamycin and gentamicin biosynthesis; Glycosaminoglycan degradation; Glycosaminoglycan biosynthesis - chondroitin sulfate / dermatan sulfate; Glycosaminoglycan biosynthesis - keratan sulfate; Glycosaminoglycan biosynthesis - heparan sulfate / heparin; Glycerolipid metabolism; Inositol phosphate metabolism; Glycosylphosphatidylinositol (GPI)-anchor biosynthesis; Glycerophospholipid metabolism; Ether lipid metabolism; Arachidonic acid metabolism; Linoleic acid metabolism; alpha-Linolenic acid metabolism; Sphingolipid metabolism; Glycosphingolipid biosynthesis - lacto and neolacto series; Glycosphingolipid biosynthesis - globo and isoglobo series; Glycosphingolipid biosynthesis - ganglio series; Pyruvate metabolism; Glyoxylate and dicarboxylate metabolism; Propanoate metabolism; Butanoate metabolism; One carbon pool by folate; Thiamine metabolism; Riboflavin metabolism; Vitamin B6 metabolism; Nicotinate and nicotinamide metabolism; Pantothenate and CoA biosynthesis; Biotin metabolism; Lipoic acid metabolism; Folate biosynthesis; Retinol metabolism; Porphyrin metabolism; Terpenoid backbone biosynthesis; Nitrogen metabolism; Sulfur metabolism; Metabolism of xenobiotics by cytochrome P450; Drug metabolism - cytochrome P450; Drug metabolism - other enzymes; Biosynthesis of unsaturated fatty acids
